Nucleotide sugar metabolism in Salmonella enterica subsp enterica serovar Newport str CVM 19567
Subsystem of AGORA2 Salmonella enterica subsp enterica serovar Newport str CVM 19567, a genome-scale metabolic model of Salmonella enterica subsp enterica serovar Newport str CVM 19567, version 2.01. It holds 6 reactions and 15 genes.

1. GTP:alpha-D-glucose-1-phosphate guanylyltransferase (AGPGT)
   D-Glucose 1-phosphate + GTP + H+ => GDP-glucose + Diphosphate  (cytosol)
   Genes: SEEN567_RS34250 or WP_000011576.1

2. CDP-3,6-dideoxy-D-glucose 2-epimerase (DDOGE)
   CDP-3,6-dideoxy-D-glucose <=> CDP-3,6-dideoxy-D-mannose  (cytosol)
   Genes: SEEN567_RS32240 or WP_000866685.1

3. ADP:glucose-1-phosphate adenylyltransferase (G1PAT)
   ADP + D-Glucose 1-phosphate + H+ <=> ADP alpha-D-glucoside(2-) + phosphate  (cytosol)
   Genes: WP_001092268.1

4. Glucose-1-Phosphate Thymidylyltransferase (G1PTT), EC 2.7.7.24
   dTTP + D-Glucose 1-phosphate + H+ => dTDP-glucose(2-) + Diphosphate  (cytosol)
   Genes: SEEN567_RS27280 or WP_000857528.1 or SEEN567_RS32225 or WP_000676080.1

5. DTDPglucose 4, 6-Dehydratase (TDPGDH), EC 4.2.1.46
   dTDP-glucose(2-) => dTDP-4-dehydro-6-deoxy-alpha-D-glucose(2-) + H2O  (cytosol)
   Genes: SEEN567_RS27270 or WP_000822152.1 or SEEN567_RS32230 or WP_000697840.1

6. ATP:D-ribose-5-phosphate 1-phosphotransferase (R5PPT)
   ATP + alpha-D-Ribose 5-phosphate <=> ADP + H+ + D-Ribose 1,5-bisphosphate  (cytosol)
   Genes: SEEN567_RS32890 or WP_000068097.1

Genes: SEEN567_RS34250, WP_000011576.1, SEEN567_RS32240, WP_000866685.1, WP_001092268.1, SEEN567_RS27280, WP_000857528.1, SEEN567_RS32225, WP_000676080.1, SEEN567_RS32890, WP_000068097.1, SEEN567_RS27270, WP_000822152.1, SEEN567_RS32230, WP_000697840.1